Pathway: Metabolic pathways - Undibacterium sp. YM2 (part 3 of 5)
KEGG pathway uny01100
Organism: Undibacterium sp. YM2 (Prokaryotes > Bacteria > Betaproteobacteria > Undibacterium)
The steps and any description are KEGG's general ones. This genome's genes are matched to them by orthology.
Only part of this genome's gene assignments is listed here.

De novo purine biosynthesis, PRPP + glutamine => IMP (module M00048, partly present)
11. 1-(5'-Phosphoribosyl)-5-formamido-4-imidazolecarboxamide <=> IMP. IMP + H2O <=> 1-(5'-Phosphoribosyl)-5-formamido-4-imidazolecarboxamide (R01127, EC 3.5.4.10). Catalysed by phosphoribosylaminoimidazolecarboxamide formyltransferase / IMP cyclohydrolase: purH.

Pentose phosphate pathway (Pentose phosphate cycle) (module M00004, partly present)
1. beta-D-Glucose 6-phosphate <=> D-Glucono-1,5-lactone 6-phosphate. Reaction R02736 (zwf), as in step 1 of module M00008. Alternatively: beta-D-Glucose 6-phosphate + NAD+ <=> D-Glucono-1,5-lactone 6-phosphate + NADH + H+ (R10907, EC 1.1.1.363). Catalysed by glucose-6-phosphate 1-dehydrogenase: zwf.
2. D-Glucono-1,5-lactone 6-phosphate <=> 6-Phospho-D-gluconate. Reaction R02035 (pgl), as in step 2 of module M00008.
3. 6-Phospho-D-gluconate <=> D-Ribulose 5-phosphate. Reaction R01528 or R10221.
4. D-Ribulose 5-phosphate <=> D-Xylulose 5-phosphate. Reaction R01529 (rpe), as in step 4 of module M00007.
5. From the product of step 3: D-Ribulose 5-phosphate <=> D-Ribose 5-phosphate. Reaction R01056 (rpiA), as in step 5 of module M00007.
6. D-Ribose 5-phosphate + D-Xylulose 5-phosphate <=> Sedoheptulose 7-phosphate + D-Glyceraldehyde 3-phosphate. Reaction R01641 (tktA), as in step 3 of module M00007.
7. Sedoheptulose 7-phosphate + D-Glyceraldehyde 3-phosphate <=> D-Erythrose 4-phosphate + D-Fructose 6-phosphate. Reaction R08575 (tal), as in step 2 of module M00007.
8. D-Erythrose 4-phosphate + D-Xylulose 5-phosphate <=> D-Fructose 6-phosphate + D-Glyceraldehyde 3-phosphate. Reaction R01067 (tktA), as in step 1 of module M00007.
9. D-Fructose 6-phosphate <=> alpha-D-Glucose 6-phosphate. Reaction R13199 (pgi), as in step 2 of module M00001.
10. alpha-D-Glucose 6-phosphate <=> beta-D-Glucose 6-phosphate (R02739, EC 5.1.3.15, 5.3.1.9). Catalysed by glucose-6-phosphate 1-epimerase: yeaD (UNDYM_5709); glucose-6-phosphate isomerase: pgi.

KDO2-lipid A biosynthesis, Raetz pathway, LpxL-LpxM type (module M00060, partly present)
1. UDP-N-acetyl-alpha-D-glucosamine <=> UDP-3-O-(3-hydroxytetradecanoyl)-N-acetylglucosamine. (3R)-3-Hydroxytetradecanoyl-[acyl-carrier protein] + UDP-N-acetyl-alpha-D-glucosamine <=> Acyl-carrier protein + UDP-3-O-(3-hydroxytetradecanoyl)-N-acetylglucosamine (R04567, EC 2.3.1.129). Catalysed by UDP-N-acetylglucosamine acyltransferase: lpxA (UNDYM_2558).
2. UDP-3-O-(3-hydroxytetradecanoyl)-N-acetylglucosamine <=> UDP-3-O-(3-hydroxytetradecanoyl)-D-glucosamine. UDP-3-O-(3-hydroxytetradecanoyl)-N-acetylglucosamine + H2O <=> UDP-3-O-(3-hydroxytetradecanoyl)-D-glucosamine + Acetate (R04587, EC 3.5.1.108). Catalysed by UDP-3-O-[3-hydroxymyristoyl] N-acetylglucosamine deacetylase: lpxC (UNDYM_0798).
3. UDP-3-O-(3-hydroxytetradecanoyl)-D-glucosamine <=> UDP-2,3-bis(3-hydroxytetradecanoyl)glucosamine. UDP-3-O-(3-hydroxytetradecanoyl)-D-glucosamine + (3R)-3-Hydroxytetradecanoyl-[acyl-carrier protein] <=> UDP-2,3-bis(3-hydroxytetradecanoyl)glucosamine + Acyl-carrier protein (R04550, EC 2.3.1.191). Catalysed by UDP-3-O-[3-hydroxymyristoyl] glucosamine N-acyltransferase: lpxD (UNDYM_2556).
4. UDP-2,3-bis(3-hydroxytetradecanoyl)glucosamine <=> Lipid X. UDP-2,3-bis(3-hydroxytetradecanoyl)glucosamine + H2O <=> UMP + Lipid X (R04549, EC 3.6.1.54). Catalysed by UDP-2,3-diacylglucosamine hydrolase: lpxH (UNDYM_2854).
5. UDP-2,3-bis(3-hydroxytetradecanoyl)glucosamine + Lipid X <=> Lipid A disaccharide. UDP-2,3-bis(3-hydroxytetradecanoyl)glucosamine + Lipid X <=> UDP + Lipid A disaccharide (R04606, EC 2.4.1.182). Catalysed by lipid-A-disaccharide synthase: lpxB (UNDYM_2559).
6. Lipid A disaccharide <=> 2,3,2'3'-Tetrakis(3-hydroxytetradecanoyl)-D-glucosaminyl-1,6-beta-D-glucosamine 1,4'-bisphosphate. ATP + Lipid A disaccharide <=> ADP + 2,3,2'3'-Tetrakis(3-hydroxytetradecanoyl)-D-glucosaminyl-1,6-beta-D-glucosamine 1,4'-bisphosphate (R04657, EC 2.7.1.130). Catalysed by tetraacyldisaccharide 4'-kinase: lpxK (UNDYM_1537).
7. 2,3,2'3'-Tetrakis(3-hydroxytetradecanoyl)-D-glucosaminyl-1,6-beta-D-glucosamine 1,4'-bisphosphate <=> 3-Deoxy-D-manno-octulosonyl-lipid IV(A). 2,3,2'3'-Tetrakis(3-hydroxytetradecanoyl)-D-glucosaminyl-1,6-beta-D-glucosamine 1,4'-bisphosphate + CMP-3-deoxy-D-manno-octulosonate <=> 3-Deoxy-D-manno-octulosonyl-lipid IV(A) + CMP (R04658, EC 2.4.99.12). Catalysed by 3-deoxy-D-manno-octulosonic-acid transferase: kdtA (UNDYM_4610).
8. 3-Deoxy-D-manno-octulosonyl-lipid IV(A) <=> KDO2-lipid IVA. 3-Deoxy-D-manno-octulosonyl-lipid IV(A) + CMP-3-deoxy-D-manno-octulosonate <=> KDO2-lipid IVA + CMP (R05074, EC 2.4.99.13). Catalysed by 3-deoxy-D-manno-octulosonic-acid transferase: kdtA.
9. KDO2-lipid IVA <=> Lauroyl-KDO2-lipid IV(A). Dodecanoyl-[acyl-carrier protein] + KDO2-lipid IVA <=> Lauroyl-KDO2-lipid IV(A) + Acyl-carrier protein (R05146, EC 2.3.1.241). Catalysed by Kdo2-lipid IVA lauroyltransferase/acyltransferase: UNDYM_4693.
10. Lauroyl-KDO2-lipid IV(A) <=> KDO2-lipid A. Reaction R05075.

Methionine biosynthesis, aspartate => homoserine => methionine (module M00017, partly present)
1. L-Aspartate <=> 4-Phospho-L-aspartate. Reaction R00480 (UNDYM_5789), as in step 1 of module M00016.
2. 4-Phospho-L-aspartate <=> L-Aspartate 4-semialdehyde. Reaction R02291 (asd), as in step 2 of module M00016.
3. L-Aspartate 4-semialdehyde <=> L-Homoserine. Reaction R01773 (hom), as in step 3 of module M00018. Alternatively: Reaction R01775 (hom), as in step 3 of module M00018.
4. L-Homoserine <=> O-Succinyl-L-homoserine. Succinyl-CoA + L-Homoserine <=> CoA + O-Succinyl-L-homoserine (R01777, EC 2.3.1.46). Catalysed by homoserine O-acetyltransferase/O-succinyltransferase: metX (UNDYM_5275).
5. O-Succinyl-L-homoserine <=> L-Cystathionine. Reaction R03260.
6. From the product of step 3: L-Homoserine <=> O-Phospho-L-homoserine. Reaction R01771 (thrB), as in step 4 of module M00018.
7. O-Phospho-L-homoserine <=> L-Cystathionine. Reaction R13363.
8. L-Cystathionine <=> L-Homocysteine. L-Cystathionine + H2O <=> L-Homocysteine + Ammonia + Pyruvate (R01286, EC 4.4.1.13). Catalysed by cysteine-S-conjugate beta-lyase: UNDYM_2807.
9. L-Homocysteine <=> L-Methionine. 5-Methyltetrahydrofolate + L-Homocysteine <=> Tetrahydrofolate + L-Methionine (R00946, EC 2.1.1.13). Catalysed by 5-methyltetrahydrofolate--homocysteine methyltransferase: metH (UNDYM_5428). Alternatively: 5-Methyltetrahydropteroyltri-L-glutamate + L-Homocysteine <=> Tetrahydropteroyltri-L-glutamate + L-Methionine (R04405, EC 2.1.1.14). Catalysed by 5-methyltetrahydropteroyltriglutamate--homocysteine methyltransferase: metE (UNDYM_3759).

Reductive citrate cycle (Arnon-Buchanan cycle) (module M00173, partly present)
1. Acetyl-CoA <=> Pyruvate. Reaction R01196 or R10866.
2. Pyruvate <=> Phosphoenolpyruvate. ATP + Pyruvate + H2O <=> AMP + Phosphoenolpyruvate + Orthophosphate (R00199, EC 2.7.9.2). Catalysed by pyruvate, water dikinase: ppsA (UNDYM_2517).
3. Phosphoenolpyruvate <=> Oxaloacetate. Orthophosphate + Oxaloacetate <=> H2O + Phosphoenolpyruvate + CO2 (R00345, EC 4.1.1.31). Catalysed by phosphoenolpyruvate carboxylase: ppc (UNDYM_3317).
4. Oxaloacetate <=> (S)-Malate. Reaction R00342 (mdH), as in step 10 of module M00009.
5. (S)-Malate <=> Fumarate. Reaction R01082 (fumC), as in step 9 of module M00009.
6. Fumarate <=> Succinate. Reaction R02164 (sdhA, sdhB, sdhC, sdhD), as in step 8 of module M00009.
7. Succinate <=> Succinyl-CoA. Reaction R00405 (sucD, sucC), as in step 7 of module M00009.
8. Succinyl-CoA <=> 2-Oxoglutarate. Reaction R01197.
9. 2-Oxoglutarate <=> Isocitrate. Reaction R00267 (icd), as in step 3 of module M00009.
10. Isocitrate <=> cis-Aconitate. Reaction R01900 (acnA), as in step 2 of module M00009.
11. cis-Aconitate <=> Citrate. Reaction R01325 (acnA), as in step 2 of module M00009.
12. Citrate <=> (3S)-Citryl-CoA. Reaction R01322.
13. (3S)-Citryl-CoA <=> Oxaloacetate + Acetyl-CoA. Reaction R00354.

Deoxyribonucleotide biosynthesis, ADP/GDP/CDP/UDP => dATP/dGTP/dCTP/dUTP (module M00053, partly present)
1. ADP <=> dADP. dADP + Thioredoxin disulfide + H2O <=> Thioredoxin + ADP (R02017, EC 1.17.4.1). Catalysed by ribonucleoside-diphosphate reductase beta chain: nrdB.
2. dADP <=> dATP. ATP + dADP <=> ADP + dATP (R01137, EC 2.7.4.6). Catalysed by nucleoside-diphosphate kinase: ndk.
3. New starting compound: GDP <=> dGDP. dGDP + Thioredoxin disulfide + H2O <=> GDP + Thioredoxin (R02019, EC 1.17.4.1). Catalysed by ribonucleoside-diphosphate reductase beta chain: nrdB.
4. dGDP <=> dGTP. ATP + dGDP <=> ADP + dGTP (R01857, EC 2.7.4.6). Catalysed by nucleoside-diphosphate kinase: ndk.
5. New starting compound: CDP <=> dCDP. dCDP + Thioredoxin disulfide + H2O <=> Thioredoxin + CDP (R02024, EC 1.17.4.1). Catalysed by ribonucleoside-diphosphate reductase beta chain: nrdB.
6. dCDP <=> dCTP. ATP + dCDP <=> ADP + dCTP (R02326, EC 2.7.4.6). Catalysed by nucleoside-diphosphate kinase: ndk.
7. New starting compound: UDP <=> dUDP. Reaction R02018 (nrdB), as in step 1 of module M00938.
8. dUDP <=> dUTP. Reaction R02331 (ndk), as in step 2 of module M00938.

C5 isoprenoid biosynthesis, non-mevalonate pathway (module M00096, partly present)
1. D-Glyceraldehyde 3-phosphate + Pyruvate <=> 1-Deoxy-D-xylulose 5-phosphate. Pyruvate + D-Glyceraldehyde 3-phosphate <=> 1-Deoxy-D-xylulose 5-phosphate + CO2 (R05636, EC 2.2.1.7). Catalysed by 1-deoxy-D-xylulose-5-phosphate synthase: dxs (UNDYM_4717).
2. 1-Deoxy-D-xylulose 5-phosphate <=> 2-C-Methyl-D-erythritol 4-phosphate. 2-C-Methyl-D-erythritol 4-phosphate + NADP+ <=> 1-Deoxy-D-xylulose 5-phosphate + NADPH + H+ (R05688, EC 1.1.1.267). Catalysed by 1-deoxy-D-xylulose-5-phosphate reductoisomerase: dxr (UNDYM_2552).
3. 2-C-Methyl-D-erythritol 4-phosphate <=> 4-(Cytidine 5'-diphospho)-2-C-methyl-D-erythritol. 2-C-Methyl-D-erythritol 4-phosphate + CTP <=> 4-(Cytidine 5'-diphospho)-2-C-methyl-D-erythritol + Diphosphate (R05633, EC 2.7.7.60). Catalysed by 2-C-methyl-D-erythritol 4-phosphate cytidylyltransferase: ispD (UNDYM_2487).
4. 4-(Cytidine 5'-diphospho)-2-C-methyl-D-erythritol <=> 2-Phospho-4-(cytidine 5'-diphospho)-2-C-methyl-D-erythritol. 4-(Cytidine 5'-diphospho)-2-C-methyl-D-erythritol + ATP <=> 2-Phospho-4-(cytidine 5'-diphospho)-2-C-methyl-D-erythritol + ADP (R05634, EC 2.7.1.148). Catalysed by 4-diphosphocytidyl-2-C-methyl-D-erythritol kinase: ispE (UNDYM_0610).
5. 2-Phospho-4-(cytidine 5'-diphospho)-2-C-methyl-D-erythritol <=> 2-C-Methyl-D-erythritol 2,4-cyclodiphosphate. 2-Phospho-4-(cytidine 5'-diphospho)-2-C-methyl-D-erythritol <=> 2-C-Methyl-D-erythritol 2,4-cyclodiphosphate + CMP (R05637, EC 4.6.1.12). Catalysed by 2-C-methyl-D-erythritol 2,4-cyclodiphosphate synthase: ispF (UNDYM_2488).
6. 2-C-Methyl-D-erythritol 2,4-cyclodiphosphate <=> 1-Hydroxy-2-methyl-2-butenyl 4-diphosphate. 2-C-Methyl-D-erythritol 2,4-cyclodiphosphate + 2 Reduced ferredoxin <=> 1-Hydroxy-2-methyl-2-butenyl 4-diphosphate + H2O + 2 Oxidized ferredoxin (R08689, EC 1.17.7.1). Catalysed by (E)-4-hydroxy-3-methylbut-2-enyl-diphosphate synthase: ispG (UNDYM_2214). Alternatively: 1-Hydroxy-2-methyl-2-butenyl 4-diphosphate + H2O + Oxidized flavodoxin <=> 2-C-Methyl-D-erythritol 2,4-cyclodiphosphate + Reduced flavodoxin (R10859, EC 1.17.7.3). Catalysed by (E)-4-hydroxy-3-methylbut-2-enyl-diphosphate synthase: ispG.
7. 1-Hydroxy-2-methyl-2-butenyl 4-diphosphate <=> Isopentenyl diphosphate. 1-Hydroxy-2-methyl-2-butenyl 4-diphosphate + 2 Reduced ferredoxin + 2 H+ <=> Isopentenyl diphosphate + 2 Oxidized ferredoxin + H2O (R05884, EC 1.17.7.4). Catalysed by 4-hydroxy-3-methylbut-2-en-1-yl diphosphate reductase: ispH2 (UNDYM_1557).
8. Isopentenyl diphosphate <=> Dimethylallyl diphosphate. Reaction R01123.

De novo pyrimidine biosynthesis, glutamine (+ PRPP) => UMP (module M00051, partly present)
1. L-Glutamine <=> Carbamoyl phosphate. 2 ATP + L-Glutamine + HCO3- + H2O <=> 2 ADP + Orthophosphate + L-Glutamate + Carbamoyl phosphate (R00575, EC 6.3.5.5). Catalysed by carbamoyl-phosphate synthase large subunit: carB (UNDYM_2969); carbamoyl-phosphate synthase small subunit: carA (UNDYM_2970).
2. Carbamoyl phosphate <=> N-Carbamoyl-L-aspartate. Carbamoyl phosphate + L-Aspartate <=> Orthophosphate + N-Carbamoyl-L-aspartate (R01397, EC 2.1.3.2). Catalysed by aspartate carbamoyltransferase catalytic subunit: pyrB (UNDYM_0859).
3. N-Carbamoyl-L-aspartate <=> (S)-Dihydroorotate. (S)-Dihydroorotate + H2O <=> N-Carbamoyl-L-aspartate (R01993, EC 3.5.2.3). Catalysed by dihydroorotase: pyrX (UNDYM_0860), pyrC (UNDYM_4783).
4. (S)-Dihydroorotate <=> Orotate. (S)-Dihydroorotate + Quinone <=> Orotate + Hydroquinone (R01868, EC 1.3.5.2). Catalysed by dihydroorotate dehydrogenase: pyrD (UNDYM_3006).
5. Orotate + 5-Phospho-alpha-D-ribose 1-diphosphate <=> Orotidine 5'-phosphate. Orotidine 5'-phosphate + Diphosphate <=> Orotate + 5-Phospho-alpha-D-ribose 1-diphosphate (R01870, EC 2.4.2.10). Catalysed by orotate phosphoribosyltransferase: pyrE (UNDYM_5266).
6. Orotidine 5'-phosphate <=> UMP. Orotidine 5'-phosphate <=> UMP + CO2 (R00965, EC 4.1.1.23). Catalysed by orotidine-5'-phosphate decarboxylase: pyrF (UNDYM_3427).

Shikimate pathway, phosphoenolpyruvate + erythrose-4P => chorismate (module M00022, partly present)
1. Phosphoenolpyruvate + D-Erythrose 4-phosphate <=> 2-Dehydro-3-deoxy-D-arabino-heptonate 7-phosphate. Phosphoenolpyruvate + D-Erythrose 4-phosphate + H2O <=> 2-Dehydro-3-deoxy-D-arabino-heptonate 7-phosphate + Orthophosphate (R01826, EC 2.5.1.54). Catalysed by 3-deoxy-7-phosphoheptulonate synthase: aroG (UNDYM_1590).
2. 2-Dehydro-3-deoxy-D-arabino-heptonate 7-phosphate <=> 3-Dehydroquinate. 2-Dehydro-3-deoxy-D-arabino-heptonate 7-phosphate <=> 3-Dehydroquinate + Orthophosphate (R03083, EC 4.2.3.4). Catalysed by 3-dehydroquinate synthase: aroB (UNDYM_4673).
3. 3-Dehydroquinate <=> 3-Dehydroshikimate. 3-Dehydroquinate <=> 3-Dehydroshikimate + H2O (R03084, EC 4.2.1.10). Catalysed by 3-dehydroquinate dehydratase II: aroQ1 (UNDYM_4519).
4. 3-Dehydroshikimate <=> Shikimate. Shikimate + NADP+ <=> 3-Dehydroshikimate + NADPH + H+ (R02413, EC 1.1.1.25). Catalysed by shikimate dehydrogenase: aroE (UNDYM_4503).
5. Shikimate <=> Shikimate 3-phosphate. Reaction R02412.
6. Shikimate 3-phosphate <=> 5-O-(1-Carboxyvinyl)-3-phosphoshikimate. Reaction R03460.
7. 5-O-(1-Carboxyvinyl)-3-phosphoshikimate <=> Chorismate. 5-O-(1-Carboxyvinyl)-3-phosphoshikimate <=> Chorismate + Orthophosphate (R01714, EC 4.2.3.5). Catalysed by chorismate synthase: aroC (UNDYM_1981).

Pyridoxal phosphate biosynthesis, erythrose-4P => pyridoxal-P (module M00124, partly present)
1. D-Erythrose 4-phosphate <=> 4-Phospho-D-erythronate. Reaction R01825.
2. 4-Phospho-D-erythronate <=> 2-Oxo-3-hydroxy-4-phosphobutanoate. Reaction R04210.
3. 2-Oxo-3-hydroxy-4-phosphobutanoate <=> O-Phospho-4-hydroxy-L-threonine. O-Phospho-4-hydroxy-L-threonine + 2-Oxoglutarate <=> 2-Oxo-3-hydroxy-4-phosphobutanoate + L-Glutamate (R05085, EC 2.6.1.52). Catalysed by phosphoserine aminotransferase: serC (UNDYM_3581).
4. O-Phospho-4-hydroxy-L-threonine <=> 2-Amino-3-oxo-4-phosphonooxybutyrate. O-Phospho-4-hydroxy-L-threonine + NAD+ <=> 2-Amino-3-oxo-4-phosphonooxybutyrate + NADH + H+ (R05681, EC 1.1.1.262). Catalysed by 4-hydroxythreonine-4-phosphate dehydrogenase: pdxA (UNDYM_1002).
5. 2-Amino-3-oxo-4-phosphonooxybutyrate <=> 3-Amino-2-oxopropyl phosphate. 2-Amino-3-oxo-4-phosphonooxybutyrate <=> 3-Amino-2-oxopropyl phosphate + CO2 (R07406, EC 1.1.1.262). Catalysed by 4-hydroxythreonine-4-phosphate dehydrogenase: pdxA.
6. 3-Amino-2-oxopropyl phosphate <=> Pyridoxine phosphate. 3-Amino-2-oxopropyl phosphate + 1-Deoxy-D-xylulose 5-phosphate <=> Pyridoxine phosphate + Orthophosphate + 2 H2O (R05838, EC 2.6.99.2). Catalysed by pyridoxine 5-phosphate synthase: pdxJ (UNDYM_1996), pdxJ (UNDYM_5368).
7. Pyridoxine phosphate <=> Pyridoxal phosphate. Pyridoxine phosphate + Oxygen <=> Hydrogen peroxide + Pyridoxal phosphate (R00278, EC 1.4.3.5). Catalysed by pyridoxamine 5'-phosphate oxidase: pdxH (UNDYM_1242).

Pimeloyl-ACP biosynthesis, BioC-BioH pathway, malonyl-ACP => pimeloyl-ACP (module M00572, partly present)
1. Malonyl-[acyl-carrier protein] <=> Malonyl-[acp] methyl ester. S-Adenosyl-L-methionine + Malonyl-[acyl-carrier protein] <=> S-Adenosyl-L-homocysteine + Malonyl-[acp] methyl ester (R09543, EC 2.1.1.197). Catalysed by malonyl-CoA O-methyltransferase: UNDYM_4997.
2. Malonyl-[acp] methyl ester <=> 3-Ketoglutaryl-[acp] methyl ester. Malonyl-[acp] methyl ester + Malonyl-[acyl-carrier protein] <=> 3-Ketoglutaryl-[acp] methyl ester + CO2 + Acyl-carrier protein (R10115, EC 2.3.1.179). Catalysed by 3-oxoacyl-[acyl-carrier-protein] synthase II: fabF.
3. 3-Ketoglutaryl-[acp] methyl ester <=> 3-Hydroxyglutaryl-[acp] methyl ester. Reaction R10116.
4. 3-Hydroxyglutaryl-[acp] methyl ester <=> Enoylglutaryl-[acp] methyl ester. 3-Hydroxyglutaryl-[acp] methyl ester <=> Enoylglutaryl-[acp] methyl ester + H2O (R10117, EC 4.2.1.59). Catalysed by 3-hydroxyacyl-[acyl-carrier-protein] dehydratase: fabZ.
5. Enoylglutaryl-[acp] methyl ester <=> Glutaryl-[acp] methyl ester. Reaction R10118.
6. Glutaryl-[acp] methyl ester <=> 3-Ketopimeloyl-[acp] methyl ester. Glutaryl-[acp] methyl ester + Malonyl-[acyl-carrier protein] <=> 3-Ketopimeloyl-[acp] methyl ester + CO2 + Acyl-carrier protein (R10119, EC 2.3.1.179). Catalysed by 3-oxoacyl-[acyl-carrier-protein] synthase II: fabF.
7. 3-Ketopimeloyl-[acp] methyl ester <=> 3-Hydroxypimeloyl-[acp] methyl ester. Reaction R10120.
8. 3-Hydroxypimeloyl-[acp] methyl ester <=> Enoylpimeloyl-[acp] methyl ester. 3-Hydroxypimeloyl-[acp] methyl ester <=> Enoylpimeloyl-[acp] methyl ester + H2O (R10121, EC 4.2.1.59). Catalysed by 3-hydroxyacyl-[acyl-carrier-protein] dehydratase: fabZ.
9. Enoylpimeloyl-[acp] methyl ester <=> Pimeloyl-[acyl-carrier protein] methyl ester. Reaction R10122.
10. Pimeloyl-[acyl-carrier protein] methyl ester <=> Pimeloyl-[acyl-carrier protein]. Reaction R09725.

NAD biosynthesis, aspartate => quinolinate => NAD (module M00115, partly present)
1. L-Aspartate <=> Iminoaspartate. L-Aspartate + Oxygen <=> Iminoaspartate + Hydrogen peroxide (R00481, EC 1.4.3.16). Catalysed by L-aspartate oxidase: nadB (UNDYM_2081).
2. Iminoaspartate <=> Quinolinate. Quinolinate + 2 H2O + Orthophosphate <=> Iminoaspartate + Glycerone phosphate (R04292, EC 2.5.1.72). Catalysed by quinolinate synthase: nadA (UNDYM_2073).
3. Quinolinate <=> Nicotinate D-ribonucleotide. Nicotinate D-ribonucleotide + Diphosphate + CO2 <=> Quinolinate + 5-Phospho-alpha-D-ribose 1-diphosphate (R03348, EC 2.4.2.19). Catalysed by nicotinate-nucleotide pyrophosphorylase (carboxylating): nadC (UNDYM_2074).
4. Nicotinate D-ribonucleotide <=> Deamino-NAD+. ATP + Nicotinate D-ribonucleotide <=> Diphosphate + Deamino-NAD+ (R03005, EC 2.7.7.18). Catalysed by nicotinate-nucleotide adenylyltransferase: nadD (UNDYM_3341).
5. Deamino-NAD+ <=> NAD+. Reaction R00189 or R00257.

Molybdenum cofactor biosynthesis, GTP => molybdenum cofactor (module M00880, partly present)
1. GTP <=> (8S)-3',8-Cyclo-7,8-dihydroguanosine 5'-triphosphate. GTP + S-Adenosyl-L-methionine + Reduced acceptor <=> (8S)-3',8-Cyclo-7,8-dihydroguanosine 5'-triphosphate + 5'-Deoxyadenosine + L-Methionine + Acceptor (R09394, EC 4.1.99.22). Catalysed by GTP 3',8-cyclase: moaA (UNDYM_2866), moaA (UNDYM_4626).
2. (8S)-3',8-Cyclo-7,8-dihydroguanosine 5'-triphosphate <=> Precursor Z. (8S)-3',8-Cyclo-7,8-dihydroguanosine 5'-triphosphate + H2O <=> Precursor Z + Diphosphate (R11372, EC 4.6.1.17). Catalysed by cyclic pyranopterin monophosphate synthase: moaC (UNDYM_3891).
3. Precursor Z <=> Molybdopterin. Precursor Z + 2 Thiocarboxy-[sulfur-carrier protein] <=> Molybdopterin + 2 Sulfur-carrier protein (R09395, EC 2.8.1.12). Catalysed by molybdopterin synthase catalytic subunit: moaE (UNDYM_2140).
4. Molybdopterin <=> Adenylated molybdopterin. ATP + Molybdopterin <=> Diphosphate + Adenylated molybdopterin (R09726, EC 2.7.7.75). Catalysed by molybdopterin adenylyltransferase: mogA (UNDYM_2057).
5. Adenylated molybdopterin <=> Molybdoenzyme molybdenum cofactor. Reaction R09735.

Guanine ribonucleotide biosynthesis, IMP => GDP,GTP (module M00050, partly present)
1. IMP <=> Xanthosine 5'-phosphate. IMP + NAD+ + H2O <=> Xanthosine 5'-phosphate + NADH + H+ (R01130, EC 1.1.1.205). Catalysed by IMP dehydrogenase: guaB (UNDYM_2774).
2. Xanthosine 5'-phosphate <=> GMP. Reaction R01230 or R01231.
3. GMP <=> GDP. ATP + GMP <=> ADP + GDP (R00332, EC 2.7.4.8). Catalysed by guanylate kinase: gmk (UNDYM_2268).
4. GDP <=> GTP. ATP + GDP <=> ADP + GTP (R00330, EC 2.7.4.6). Catalysed by nucleoside-diphosphate kinase: ndk.

C1-unit interconversion, prokaryotes (module M00140, partly present)
1. Tetrahydrofolate <=> 5,10-Methylenetetrahydrofolate. 5,10-Methylenetetrahydrofolate + Glycine + H2O <=> Tetrahydrofolate + L-Serine (R00945, EC 2.1.2.1). Catalysed by glycine hydroxymethyltransferase: glyA1 (UNDYM_1385).
2. 5,10-Methylenetetrahydrofolate <=> 5,10-Methenyltetrahydrofolate. 5,10-Methylenetetrahydrofolate + NADP+ <=> 5,10-Methenyltetrahydrofolate + NADPH (R01220, EC 1.5.1.5). Catalysed by methylenetetrahydrofolate dehydrogenase (NADP+) / methenyltetrahydrofolate cyclohydrolase: folD (UNDYM_1308).
3. 5,10-Methenyltetrahydrofolate <=> 10-Formyltetrahydrofolate. 5,10-Methenyltetrahydrofolate + H2O <=> 10-Formyltetrahydrofolate + H+ (R01655, EC 3.5.4.9). Catalysed by methylenetetrahydrofolate dehydrogenase (NADP+) / methenyltetrahydrofolate cyclohydrolase: folD.
4. 10-Formyltetrahydrofolate <=> Tetrahydrofolate. Reaction R00943.

Isoleucine biosynthesis, pyruvate => 2-oxobutanoate (module M00535, partly present)
1. Pyruvate <=> (R)-2-Methylmalate. Reaction R07399.
2. (R)-2-Methylmalate <=> 2-Methylmaleate. (R)-2-Methylmalate <=> 2-Methylmaleate + H2O (R03896, EC 4.2.1.35). Catalysed by 3-isopropylmalate/(R)-2-methylmalate dehydratase large subunit: leuC; 3-isopropylmalate/(R)-2-methylmalate dehydratase small subunit: leuD.
3. 2-Methylmaleate <=> D-erythro-3-Methylmalate. 2-Methylmaleate + H2O <=> D-erythro-3-Methylmalate (R03898, EC 4.2.1.35). Catalysed by 3-isopropylmalate/(R)-2-methylmalate dehydratase large subunit: leuC; 3-isopropylmalate/(R)-2-methylmalate dehydratase small subunit: leuD.
4. D-erythro-3-Methylmalate <=> 2-Oxobutanoate. 2-Oxobutanoate + CO2 + NADH + H+ <=> D-erythro-3-Methylmalate + NAD+ (R00994, EC 1.1.1.85). Catalysed by 3-isopropylmalate dehydrogenase: leuB.

Ketone body biosynthesis, acetyl-CoA => acetoacetate/3-hydroxybutyrate/acetone (module M00088, partly present)
1. Acetyl-CoA <=> Acetoacetyl-CoA. Reaction R00238.
2. Acetoacetyl-CoA + Acetyl-CoA <=> (S)-3-Hydroxy-3-methylglutaryl-CoA. Reaction R01978.
3. (S)-3-Hydroxy-3-methylglutaryl-CoA <=> Acetoacetate + Acetyl-CoA. (S)-3-Hydroxy-3-methylglutaryl-CoA <=> Acetyl-CoA + Acetoacetate (R01360, EC 4.1.3.4). Catalysed by hydroxymethylglutaryl-CoA lyase: hmgcL (UNDYM_5354).
4. Acetoacetate <=> (R)-3-Hydroxybutanoate. (R)-3-Hydroxybutanoate + NAD+ <=> Acetoacetate + NADH + H+ (R01361, EC 1.1.1.30). Catalysed by 3-hydroxybutyrate dehydrogenase: UNDYM_3069, bdhA (UNDYM_4724).
5. From the product of step 3: Acetoacetate <=> Acetone. Acetoacetate <=> Acetone + CO2 (R01366, EC 4.1.1.4). Catalysed by acetoacetate decarboxylase: adc2 (UNDYM_4723).

Guanine ribonucleotide degradation, GMP => Urate (module M00959, partly present)
1. GMP <=> Guanosine. GMP + H2O <=> Guanosine + Orthophosphate (R01227, EC 3.1.3.5). Catalysed by 5'/3'-nucleotidase: surE (UNDYM_2205).
2. Guanosine <=> Guanine. Guanosine + Orthophosphate <=> Guanine + alpha-D-Ribose 1-phosphate (R02147, EC 2.4.2.1). Catalysed by purine-nucleoside phosphorylase: deoD (UNDYM_0085).
3. Guanine <=> Xanthine. Guanine + H2O <=> Xanthine + Ammonia (R01676, EC 3.5.4.3). Catalysed by guanine deaminase: guaD (UNDYM_5476).
4. Xanthine <=> Urate. Reaction R02103 or R02107.

Thiamine biosynthesis, archaea, AIR (+ NAD+) => TMP/TPP (module M00896, partly present)
1. Glycine + NAD+ <=> ADP-5-ethyl-4-methylthiazole-2-carboxylate. Reaction R12026.
2. ADP-5-ethyl-4-methylthiazole-2-carboxylate <=> 2-(2-Carboxy-4-methylthiazol-5-yl)ethyl phosphate. Reaction R10711.
3. New starting compound: Aminoimidazole ribotide <=> 4-Amino-2-methyl-5-(phosphooxymethyl)pyrimidine. Aminoimidazole ribotide + S-Adenosyl-L-methionine <=> 4-Amino-2-methyl-5-(phosphooxymethyl)pyrimidine + 5'-Deoxyadenosine + L-Methionine + Formate + CO (R03472, EC 4.1.99.17). Catalysed by phosphomethylpyrimidine synthase: thiC (UNDYM_4771).
4. 4-Amino-2-methyl-5-(phosphooxymethyl)pyrimidine <=> 4-Amino-5-hydroxymethyl-2-methylpyrimidine diphosphate. Reaction R04509.
5. 4-Amino-5-hydroxymethyl-2-methylpyrimidine diphosphate + 2-(2-Carboxy-4-methylthiazol-5-yl)ethyl phosphate <=> Thiamin monophosphate. 4-Amino-5-hydroxymethyl-2-methylpyrimidine diphosphate + 2-(2-Carboxy-4-methylthiazol-5-yl)ethyl phosphate <=> Thiamin monophosphate + Diphosphate + CO2 (R10712, EC 2.5.1.3). Catalysed by thiamine-phosphate pyrophosphorylase: thiE (UNDYM_4766).
6. Thiamin monophosphate <=> Thiamin diphosphate. ATP + Thiamin monophosphate <=> ADP + Thiamin diphosphate (R00617, EC 2.7.4.16). Catalysed by thiamine-monophosphate kinase: thiL (UNDYM_1928).

C10-C20 isoprenoid biosynthesis, bacteria (module M00364, partly present)
1. Dimethylallyl diphosphate + Isopentenyl diphosphate <=> Geranyl diphosphate. Dimethylallyl diphosphate + Isopentenyl diphosphate <=> Diphosphate + Geranyl diphosphate (R01658, EC 2.5.1.1). Catalysed by farnesyl diphosphate synthase: ispA (UNDYM_4716).
2. Geranyl diphosphate + Isopentenyl diphosphate <=> trans,trans-Farnesyl diphosphate. Geranyl diphosphate + Isopentenyl diphosphate <=> Diphosphate + trans,trans-Farnesyl diphosphate (R02003, EC 2.5.1.10). Catalysed by farnesyl diphosphate synthase: ispA.
3. trans,trans-Farnesyl diphosphate + Isopentenyl diphosphate <=> Geranylgeranyl diphosphate. Reaction R02061.

Methionine degradation (module M00035, partly present)
1. L-Methionine <=> S-Adenosyl-L-methionine. Orthophosphate + Diphosphate + S-Adenosyl-L-methionine <=> ATP + L-Methionine + H2O (R00177, EC 2.5.1.6). Catalysed by S-adenosylmethionine synthetase: metK (UNDYM_4694).
2. S-Adenosyl-L-methionine <=> S-Adenosyl-L-homocysteine. Reaction R04858.
3. S-Adenosyl-L-homocysteine <=> L-Homocysteine. S-Adenosyl-L-homocysteine + H2O <=> Adenosine + L-Homocysteine (R00192, EC 3.13.2.1). Catalysed by adenosylhomocysteinase: ahcY (UNDYM_0490).
4. L-Serine + L-Homocysteine <=> L-Cystathionine. Reaction R01290.

Acylglycerol degradation (module M00098, partly present)
1. Triacylglycerol <=> 1,2-Diacyl-sn-glycerol. Triacylglycerol + H2O <=> 1,2-Diacyl-sn-glycerol + Fatty acid (R02250, EC 3.1.1.3). Catalysed by triacylglycerol lipase: lipA (UNDYM_4709).
2. 1,2-Diacyl-sn-glycerol <=> 1-Acylglycerol. 1,2-Diacyl-sn-glycerol + H2O <=> 1-Acylglycerol + Fatty acid (R02687, EC 3.1.1.3). Catalysed by triacylglycerol lipase: lipA.
3. 1-Acylglycerol <=> Glycerol. Reaction R01351.

CDP-Abe biosynthesis, Glc-1P => CDP-Abe (module M01030, partly present)
1. D-Glucose 1-phosphate <=> CDP-glucose. CTP + D-Glucose 1-phosphate <=> Diphosphate + CDP-glucose (R00956, EC 2.7.7.33). Catalysed by glucose-1-phosphate cytidylyltransferase: rfbF (UNDYM_2255).
2. CDP-glucose <=> CDP-4-dehydro-6-deoxy-D-glucose. CDP-glucose <=> CDP-4-dehydro-6-deoxy-D-glucose + H2O (R02426, EC 4.2.1.45). Catalysed by CDP-glucose 4,6-dehydratase: rfbG (UNDYM_2256).
3. CDP-4-dehydro-6-deoxy-D-glucose <=> CDP-4-dehydro-3,6-dideoxy-D-glucose. Reaction R03391 or R03392.
4. CDP-4-dehydro-3,6-dideoxy-D-glucose <=> CDP-abequose. Reaction R08711.

Further reactions
  Palmitoyl-CoA <=> trans-Hexadec-2-enoyl-CoA. Palmitoyl-CoA + FAD <=> trans-Hexadec-2-enoyl-CoA + FADH2 (R01279, EC 1.3.8.8). Catalysed by long-chain-acyl-CoA dehydrogenase: acd (UNDYM_2388).
  Tetradecanoyl-CoA <=> trans-Tetradec-2-enoyl-CoA. Tetradecanoyl-CoA + FAD <=> trans-Tetradec-2-enoyl-CoA + FADH2 (R03990, EC 1.3.8.8). Catalysed by long-chain-acyl-CoA dehydrogenase: acd.
  Lauroyl-CoA <=> 2-trans-Dodecenoyl-CoA. Lauroyl-CoA + FAD <=> 2-trans-Dodecenoyl-CoA + FADH2 (R03857, EC 1.3.8.8). Catalysed by long-chain-acyl-CoA dehydrogenase: acd.
  Decanoyl-CoA <=> trans-Dec-2-enoyl-CoA. Decanoyl-CoA + FAD <=> trans-Dec-2-enoyl-CoA + FADH2 (R04754, EC 1.3.8.8). Catalysed by long-chain-acyl-CoA dehydrogenase: acd.
  Octanoyl-CoA <=> trans-Oct-2-enoyl-CoA. Octanoyl-CoA + FAD <=> trans-Oct-2-enoyl-CoA + FADH2 (R03777, EC 1.3.8.8). Catalysed by long-chain-acyl-CoA dehydrogenase: acd.
  Hexanoyl-CoA <=> trans-Hex-2-enoyl-CoA. Hexanoyl-CoA + FAD <=> trans-Hex-2-enoyl-CoA + FADH2 (R04751, EC 1.3.8.1, 1.3.8.8). Catalysed by butyryl-CoA dehydrogenase: acads (UNDYM_5382); long-chain-acyl-CoA dehydrogenase: acd.
  Butanoyl-CoA <=> Crotonoyl-CoA. Butanoyl-CoA + FAD <=> FADH2 + Crotonoyl-CoA (R01175, EC 1.3.8.1). Catalysed by butyryl-CoA dehydrogenase: acads.
  3-Oxopropanoate <=> 3-Hydroxypropanoate. 3-Hydroxypropanoate + NADP+ <=> 3-Oxopropanoate + NADPH + H+ (R09289, EC 1.1.1.-). Catalysed by 3-hydroxypropanoate dehydrogenase: UNDYM_2919.
  Acetoacetyl-CoA <=> (R)-3-Hydroxybutanoyl-CoA. (R)-3-Hydroxybutanoyl-CoA + NADP+ <=> Acetoacetyl-CoA + NADPH + H+ (R01977, EC 1.1.1.36). Catalysed by acetoacetyl-CoA reductase: phbB-1 (UNDYM_2812).
  2-Oxoglutarate <=> L-Glutamate. L-Glutamate + NADP+ + H2O <=> 2-Oxoglutarate + Ammonia + NADPH + H+ (R00248, EC 1.4.1.13, 1.4.1.3). Catalysed by glutamate dehydrogenase (NAD(P)+): gdhA (UNDYM_4791); glutamate synthase (NADPH) large chain: gltB (UNDYM_4943); glutamate synthase (NADPH) small chain: gltD (UNDYM_4942).
  D-Erythrose 4-phosphate + Glycerone phosphate <=> Sedoheptulose 1,7-bisphosphate. Sedoheptulose 1,7-bisphosphate <=> Glycerone phosphate + D-Erythrose 4-phosphate (R01829, EC 4.1.2.13). Catalysed by fructose-bisphosphate aldolase, class II: cbbA.
  Uroporphyrinogen III <=> Precorrin 2. 2 S-Adenosyl-L-methionine + Uroporphyrinogen III <=> 2 S-Adenosyl-L-homocysteine + Precorrin 2 (R03194, EC 2.1.1.107). Catalysed by uroporphyrin-III C-methyltransferase: cobA-1 (UNDYM_3020).
  Cobyrinate <=> Cob(II)yrinate a,c diamide. Cobyrinate + 2 L-Glutamine + 2 ATP + 2 H2O <=> Cob(II)yrinate a,c diamide + 2 L-Glutamate + 2 ADP + 2 Orthophosphate (R05815, EC 6.3.5.11). Catalysed by cobyrinic acid a,c-diamide synthase: cobB (UNDYM_1860).
  trans-Anhydromevalonate 5-phosphate <=> Isopentenyl phosphate. trans-Anhydromevalonate 5-phosphate <=> Isopentenyl phosphate + CO2 (R12895, EC 4.1.1.126). Catalysed by flavin prenyltransferase: ubiX.
  5-Oxopentanoate <=> Glutarate. 5-Oxopentanoate + NAD+ + H2O <=> Glutarate + NADH + H+ (R02401, EC 1.2.1.20). Catalysed by succinate-semialdehyde dehydrogenase / glutarate-semialdehyde dehydrogenase: gabD (UNDYM_0883).
  Glutaryl-CoA <=> Crotonoyl-CoA. Glutaryl-CoA + Electron-transferring flavoprotein <=> Crotonoyl-CoA + Reduced electron-transferring flavoprotein + CO2 (R02488, EC 1.3.8.6). Catalysed by glutaryl-CoA dehydrogenase: gcdH (UNDYM_2177).
  L-Lysine <=> D-Lysine (R00460, EC 5.1.1.10). Catalysed by amino-acid racemase: ygeA (UNDYM_0541).
  Hydrogenobyrinate <=> Hydrogenobyrinate a,c diamide. Hydrogenobyrinate + 2 L-Glutamine + 2 ATP + 2 H2O <=> Hydrogenobyrinate a,c diamide + 2 Orthophosphate + 2 L-Glutamate + 2 ADP (R05224, EC 6.3.5.9). Catalysed by cobyrinic acid a,c-diamide synthase: cobB.
  2-Phosphoglycolate <=> Glycolate. 2-Phosphoglycolate + H2O <=> Glycolate + Orthophosphate (R01334, EC 3.1.3.18). Catalysed by phosphoglycolate phosphatase: UNDYM_4808.
  Glycolate + Oxygen <=> Glyoxylate + Hydrogen peroxide (R00475, EC 1.1.3.15). Catalysed by glycolate dehydrogenase FAD-linked subunit: glcD (UNDYM_0898); glycolate dehydrogenase FAD-binding subunit: glcE (UNDYM_0899); glycolate dehydrogenase iron-sulfur subunit: glcF (UNDYM_0900).
  1-Deoxy-D-xylulose 5-phosphate + Iminoglycine + Thiocarboxy-[sulfur-carrier protein] <=> 2-[(2R,5Z)-2-Carboxy-4-methylthiazol-5(2H)-ylidene]ethyl phosphate. 1-Deoxy-D-xylulose 5-phosphate + Iminoglycine + Thiocarboxy-[sulfur-carrier protein] <=> 2-[(2R,5Z)-2-Carboxy-4-methylthiazol-5(2H)-ylidene]ethyl phosphate + Sulfur-carrier protein + 2 H2O (R10247, EC 2.8.1.10). Catalysed by thiazole synthase: thiG (UNDYM_4768).
  Demethylmenaquinol <=> Menaquinol. Demethylmenaquinol + S-Adenosyl-L-methionine <=> Menaquinol + S-Adenosyl-L-homocysteine (R09736, EC 2.1.1.163). Catalysed by demethylmenaquinone methyltransferase / 2-methoxy-6-polyprenyl-1,4-benzoquinol methylase: ubiE.
  UDP-glucose <=> UDP-glucuronate. UDP-glucose + H2O + 2 NAD+ <=> UDP-glucuronate + 2 NADH + 2 H+ (R00286, EC 1.1.1.22). Catalysed by UDPglucose 6-dehydrogenase: udg2 (UNDYM_3572).
  Phenylacetic acid <=> Phenylacetyl-CoA. ATP + Phenylacetic acid + CoA <=> AMP + Diphosphate + Phenylacetyl-CoA (R02539, EC 6.2.1.30). Catalysed by phenylacetate-CoA ligase: paaK (UNDYM_1944).
